One subsystem of A_bin.23 (SizheQiu/OralMicroIX), a genome-scale metabolic model of an organism or community that the file does not name: 3 reactions.
The model file names no subsystems; reactions are grouped by the subsystem or pathway that their identifiers have in BiGG, VMH, KEGG or MetaCyc, so a group may be only a fragment of its pathway.

1. L-2,3,4,5-tetrahydrodipicolinate N2-acetyltransferase, EC 2.3.1.-, 2.3.1.89
   Acetyl-CoA + H2O + 2,3,4,5-Tetrahydrodipicolinate ⇌ CoA + N-Acetyl-L-2-amino-6-oxopimelate  (cytosol)
   Rhea 13085, 13086; KEGG R04364; MetaNetX MNXR95864

2. E N-acetyl-L,L-diaminopimelate aminotransferase, EC 2.6.1.-
   L-Glutamate + N-Acetyl-L-2-amino-6-oxopimelate ⇌ 2-Oxoglutarate + N6-Acetyl-LL-2,6-diaminoheptanedioate  (cytosol)
   Rhea 25315, 25316; KEGG R04467; MetaNetX MNXR95434

3. N-acetyl-L,L-diaminopimelate deacetylase, EC 3.5.1.47
   H2O + N6-Acetyl-LL-2,6-diaminoheptanedioate ⇌ LL-2,6-Diaminoheptanedioate + Acetate  (cytosol)
   Rhea 20405, 20406; KEGG R02733; MetaNetX MNXR97140

Subsystem: Lysine biosynthesis